One subsystem of Yersinia pestis CO92 SEED model (ModelSEED/ProjectNotebooks), a genome-scale metabolic model of Yersinia pestis CO92: 5 reactions and 7 genes.

1. Sedoheptulose-7-phosphate:D-glyceraldehyde-3-phosphate, EC 2.2.1.1
   Glyceraldehyde3-phosphate + Sedoheptulose7-phosphate <=> ribose-5-phosphate + D-Xylulose5-phosphate  (cytosol)
   Genes: peg.1060 or (peg.3295 and peg.3296)

2. D-Fructose 6-phosphate:D-glyceraldehyde-3-phosphate glycolaldehyde, EC 2.2.1.1
   D-fructose-6-phosphate + Glyceraldehyde3-phosphate <=> D-Xylulose5-phosphate + D-Erythrose4-phosphate  (cytosol)
   Genes: peg.1060 or (peg.3295 and peg.3296)

3. D-Ribulose-5-phosphate 3-epimerase, EC 5.1.3.1
   D-Ribulose5-phosphate <=> D-Xylulose5-phosphate  (cytosol)
   Genes: peg.327

4. Sedoheptulose-7-phosphate:D-glyceraldehyde-3-phosphate, EC 2.2.1.2
   Glyceraldehyde3-phosphate + Sedoheptulose7-phosphate <=> D-fructose-6-phosphate + D-Erythrose4-phosphate  (cytosol)
   Genes: peg.2290 or peg.621

5. beta-D-Glucose-6-phosphate:NADP+ 1-oxoreductase, EC 1.1.1.49
   NADP + beta-D-Glucose 6-phosphate <=> NADPH + H+ + 6-phospho-D-glucono-1-5-lactone  (cytosol)
   Genes: peg.2134

Subsystem: Pentose phosphate pathway